De Novo Triacylglycerol Biosynthesis TG(18:4(6Z,9Z,12Z,15Z)/16:1(9Z)/20:5(5Z,8Z,11Z,14Z,17Z)) (SMP0157983, PW159652)

Organism: Bos taurus
Category: Metabolite Pathway / Metabolic
Propagated by homology from SMP0025810

Summary
A triglyceride (TG, triacylglycerol, TAG, or triacylglyceride) is an ester derived from glycerol and three fatty acids. Triglycerides are the main constituents of body fat in humans and other animals, as well as vegetable fat. They are also present in the blood to enable the bidirectional transference of adipose fat and blood glucose from the liver, and are a major component of human skin oils. (Wikipedia) De novo biosynthesis of triglycerides is also known as the phosphatidic acid pathway, and it is mainly associated with the liver and adipose tissue. All membrane-localized enzymes are coloured dark green in the image. First, dihydroxyacetone phosphate (or glycerone phosphate) from glycolysis is used by the cytosolic enzyme glycerol-3-phosphate dehydrogenase [NAD(+)] to synthesize sn-glycerol 3-phosphate. Second, the mitochondrial outer membrane enzyme glycerol-3-phosphate acyltransferase esterifies an acyl-group to the sn-1 position of sn-glycerol 3-phosphate to form 1-acyl-sn-glycerol 3-phosphate (lysophosphatidic acid or LPA). The next three steps are localized to the endoplasmic reticulum membrane. The enzyme 1-acyl-sn-glycerol-3-phosphate acyltransferase converts LPA into phosphatidic acid (1,2-diacyl-sn-glycerol 3-phosphate) by esterifying an acyl-group to the sn-2 position of the glycerol backbone. Next, magnesium-dependent phosphatidate phosphatase catalyzes the conversion of phosphatidic acid into diacylglycerol. Last, the enzyme diacylglycerol O-acyltransferase synthesizes triacylglycerol from diacylglycerol and a fatty acyl-CoA.

Reactions among these elements
1. Dihydroxyacetone phosphate + NADH => Glycerol 3-phosphate + NAD; catalysed by Glycerol-3-phosphate dehydrogenase [NAD(+)], cytoplasmic (GPD1)
2. Stearidonoyl-CoA + Glycerol 3-phosphate => Coenzyme A + LysoPA(18:4(6Z,9Z,12Z,15Z)/0:0); catalysed by Glycerol-3-phosphate acyltransferase (GNPAT)
3. LysoPA(18:4(6Z,9Z,12Z,15Z)/0:0) + Palmitoleyl-CoA => Coenzyme A + PA(18:4(6Z,9Z,12Z,15Z)/16:1(9Z)); catalysed by 1-Acyl-sn-glycerol-3-phosphate acyltransferase
4. PA(18:4(6Z,9Z,12Z,15Z)/16:1(9Z)) + Water => DG(18:4(6Z,9Z,12Z,15Z)/16:1(9Z)/0:0) + Phosphate; catalysed by Phosphatidate phosphatase
5. DG(18:4(6Z,9Z,12Z,15Z)/16:1(9Z)/0:0) + Eicosapentaenoyl-CoA => TG(18:4(6Z,9Z,12Z,15Z)/16:1(9Z)/20:5(5Z,8Z,11Z,14Z,17Z)) + Coenzyme A; catalysed by Diacylglycerol O-acyltransferase

Proteins
Glycerol-3-phosphate dehydrogenase [NAD(+)], cytoplasmic (GPD1, Q5EA88)

Metabolites
Coenzyme A; DG(18:4(6Z,9Z,12Z,15Z)/16:1(9Z)/0:0); Dihydroxyacetone phosphate; Eicosapentaenoyl-CoA; Glycerol 3-phosphate; Hydrogen Ion; LysoPA(18:4(6Z,9Z,12Z,15Z)/0:0); NAD; NADH; PA(18:4(6Z,9Z,12Z,15Z)/16:1(9Z)); Palmitoleyl-CoA; Phosphate; Stearidonoyl-CoA; TG(18:4(6Z,9Z,12Z,15Z)/16:1(9Z)/20:5(5Z,8Z,11Z,14Z,17Z)); Water

References
PMID 16305752, PMID 16276094, PMID 11860120, PMID 19393038, PMID 11827942, PMID 12077321